AGORA2 Bacillus subtilis subsp spizizenii TU B 10: Urea cycle
Organism: Bacillus subtilis subsp spizizenii TU B 10
7 reactions and 7 genes.

1. N-acetylglutamate synthase, EC 2.3.1.1
   Acetyl-CoA + L-glutamate -> N-acetyl-L-glutamate(2-) + Coenzyme A + proton  (cytosol)
   Genes: argJ

2. Acetylornithine deacetylase, reversible, EC 3.5.1.14, 3.5.1.16
   N(2)-acetyl-L-ornithine + Water <-> Acetate + Ornithine  (cytosol)
   Genes: GYO_RS30625 or GYO_RS32920

3. ornithine carbamoyltransferase, EC 2.1.3.3
   Carbamoyl phosphate + Ornithine <-> L-citrulline + proton + hydrogenphosphate  (cytosol)
   Genes: argF

4. N-acetyl-g-glutamyl-phosphate reductase, EC 1.2.1.38
   2-acetamido-5-oxopentanoate + Nicotinamide adenine dinucleotide phosphate + hydrogenphosphate <-> N-acetyl-L-gamma-glutamyl phosphate(3-) + proton + Nicotinamide adenine dinucleotide phosphate - reduced  (cytosol)
   Genes: argC

5. Arginase, EC 3.5.3.1
   L-arginine + Water -> Ornithine + Urea  (cytosol)
   Genes: rocF

6. L-Glutamate 5-Semialdehyde Dehydratase (Spontaneous)
   L-Glutamate 5-semialdehyde -> 1-Pyrroline-5-carboxylate + Water + proton  (cytosol)

7. Spermidine Synthase, EC 2.5.1.16
   S-Adenosylmethioninamine + Putrescine -> 5-Methylthioadenosine + proton + Spermidine  (cytosol)
   Genes: speE

Genes: argJ, GYO_RS30625, GYO_RS32920, argC, rocF, argF, speE